One subsystem of Path2Models BMID000000140402, a genome-scale metabolic model of Clostridium sticklandii (strain ATCC 12662 / DSM 519 / JCM 1433 / NCIB 10654): 11 reactions and 12 genes.
The model assigns no subsystems; reactions are grouped by the KEGG pathway of their KEGG reaction, so a group may be only a fragment of its pathway. Arrows are two-way because the pipeline did not curate directions.

- H(+) + ATP + flavin mononucleotide <=> diphosphate(3-) + FAD in the intracellular. ATP:FMN adenylyltransferase (EC 2.7.7.2), encoded by CLOST_1686 or MetaCyc_GJE9_1741_MONOMER. KEGG R00161.
- 3 H2O + GTP <=> 2 H(+) + diphosphate(3-) + formate + 2,5-diamino-4-hydroxy-6-(5-phosphonatoribosylamino)pyrimidine(3-) in the intracellular. GTP 7,8-8,9-dihydrolase (diphosphate-forming) (EC 3.5.4.25), encoded by CLOST_0412 or MetaCyc_GJE9_424_MONOMER. KEGG R00425.
- H(+) + H2O + 2,5-diamino-4-hydroxy-6-(5-phosphonatoribosylamino)pyrimidine(3-) <=> NH4(+) + 5-amino-6-(5-phospho-D-ribosylamino)uracil in the intracellular. 2,5-Diamino-6-hydroxy-4-(5-phosphoribosylamino)-pyrimidine 2-aminohydrolase (EC 3.5.4.26), encoded by CLOST_0410 or MetaCyc_GJE9_422_MONOMER. KEGG R03459.
- H(+) + 5-amino-6-(5-phospho-D-ribosylamino)uracil + NADPH <=> 5-amino-6-(5-phospho-D-ribitylamino)uracil + NADP(+) in the intracellular. 5-amino-6-(5-phosphoribitylamino)uracil:NADP+ 1'-oxidoreductase (EC 1.1.1.193), encoded by CLOST_0410 or MetaCyc_GJE9_422_MONOMER. KEGG R03458.
- 5-amino-6-(D-ribitylamino)uracil + phosphate <=> 5-amino-6-(5-phospho-D-ribitylamino)uracil + H2O in the intracellular. R07280 (EC 3.1.3.-), no gene assigned. KEGG R07280.
- 2 H(+) + flavin mononucleotide + NADPH <=> FMNH2 + NADP(+) in the intracellular. FMNH2:NADP+ oxidoreductase (EC 1.5.1.-, 1.5.1.29, 1.5.1.38, 1.5.1.39), encoded by MetaCyc_GJE9_209_MONOMER or MetaCyc_GJE9_2666_MONOMER. KEGG R05706.
- H(+) + 1-deoxy-L-glycero-tetrulose 4-phosphate + formate <=> D-ribulose 5-phosphate(2-) in the intracellular. D-ribulose 5-phosphate formate-lyase (L-3,4-dihydroxybutan-2-one 4-phosphate-forming) (EC 4.1.99.12), encoded by CLOST_0412 or MetaCyc_GJE9_424_MONOMER. KEGG R07281.
- H(+) + flavin mononucleotide + ADP <=> riboflavin + ATP in the intracellular. ATP:riboflavin 5'-phosphotransferase (EC 2.7.1.26), encoded by CLOST_1686 or MetaCyc_GJE9_1741_MONOMER. KEGG R00549.
- H(+) + riboflavin + 5-amino-6-(D-ribitylamino)uracil <=> H(+) + 2 6,7-dimethyl-8-(1-D-ribityl)lumazine in the intracellular. 6,7-Dimethyl-8-(1-D-ribityl)lumazine:6,7-dimethyl-8-(1-D-ribityl)lumazine 2,3-butanediyltransferase (EC 2.5.1.9), encoded by CLOST_0411 or MetaCyc_GJE9_423_MONOMER or MetaCyc_GJE9_425_MONOMER. KEGG R00066.
- H(+) + 6,7-dimethyl-8-(1-D-ribityl)lumazine + 2 H2O + phosphate <=> H(+) + 1-deoxy-L-glycero-tetrulose 4-phosphate + 5-amino-6-(D-ribitylamino)uracil in the intracellular. 5-amino-6-(D-ribitylamino)uracil butanedionetransferase (EC 2.5.1.78, 2.5.1.9), encoded by CLOST_0413 or MetaCyc_GJE9_425_MONOMER. KEGG R04457.
- H(+) + CDP + flavin mononucleotide <=> riboflavin + CTP(3-) in the intracellular. CTP:riboflavin 5'-phosphotransferase (EC 2.7.1.161), encoded by CLOST_1686. KEGG R08574.

Genes: CLOST_0412, MetaCyc_GJE9_424_MONOMER, CLOST_1686, MetaCyc_GJE9_1741_MONOMER, CLOST_0410, MetaCyc_GJE9_422_MONOMER, CLOST_0413, MetaCyc_GJE9_425_MONOMER, CLOST_0411, MetaCyc_GJE9_423_MONOMER, MetaCyc_GJE9_209_MONOMER, MetaCyc_GJE9_2666_MONOMER

Subsystem: Riboflavin metabolism